Cardiolipin Biosynthesis CL(i-12:0/a-15:0/a-15:0/i-24:0)[rac] (SMP0415301)

Organism: Mus musculus
Category: Metabolite Pathway / Metabolic

Description:
Cardiolipin (CL) is an important component of the inner mitochondrial membrane where it constitutes about 20% of the total lipid composition. It is essential for the optimal function of numerous enzymes that are involved in mitochondrial energy metabolism (Wikipedia). Cardiolipin biosynthesis occurs mainly in the mitochondria, but there also exists an alternative synthesis route for CDP-diacylglycerol that takes place in the endoplasmic reticulum. This second route may supplement this pathway. All membrane-localized enzymes are coloured dark green in the image. First, dihydroxyacetone phosphate (or glycerone phosphate) from glycolysis is used by the cytosolic enzyme glycerol-3-phosphate dehydrogenase [NAD(+)] to synthesize sn-glycerol 3-phosphate. Second, the mitochondrial outer membrane enzyme glycerol-3-phosphate acyltransferase esterifies an acyl-group to the sn-1 position of sn-glycerol 3-phosphate to form 1-acyl-sn-glycerol 3-phosphate (lysophosphatidic acid or LPA). Third, the enzyme 1-acyl-sn-glycerol-3-phosphate acyltransferase converts LPA into phosphatidic acid (PA or 1,2-diacyl-sn-glycerol 3-phosphate) by esterifying an acyl-group to the sn-2 position of the glycerol backbone. PA is then transferred to the inner mitochondrial membrane to continue cardiolipin synthesis. Fourth, magnesium-dependent phosphatidate cytidylyltransferase catalyzes the conversion of PA into CDP-diacylglycerol. Fifth, CDP-diacylglycerol--glycerol-3-phosphate 3-phosphatidyltransferase synthesizes phosphatidylglycerophosphate (PGP). Sixth, phosphatidylglycerophosphatase and protein-tyrosine phosphatase dephosphorylates PGP to form phosphatidylglycerol (PG). Last, cardiolipin synthase catalyzes the synthesis of cardiolipin by transferring a phosphatidyl group from a second CDP-diacylglycerol to PG. It requires a divalent metal cation cofactor.

Proteins:
Glycerol-3-phosphate dehydrogenase [NAD(+)], cytoplasmic (Gpd1, P13707); Glycerol-3-phosphate dehydrogenase [NAD(+)], cytoplasmic (Gpd1, Q5DTS5); 1-Acyl-sn-glycerol-3-phosphate acyltransferase epsilon (Agpat5, Q9D1E8); 1-acyl-sn-glycerol-3-phosphate acyltransferase epsilon (Agpat5, Q8CGN6); Phosphatidate cytidylyltransferase 2 (Cds2, Q99L43); Phosphatidate cytidylyltransferase 2 (Cds2, Q6NSU1); CDP-diacylglycerol--glycerol-3-phosphate 3-phosphatidyltransferase, mitochondrial (Pgs1, Q8BHF7); CDP-diacylglycerol--glycerol-3-phosphate 3-phosphatidyltransferase, mitochondrial (Pgs1, Q8R4R7); Phosphatidylglycerophosphatase and protein-tyrosine phosphatase 1 (Ptpmt1, Q66GT5); Phosphatidylglycerophosphatase and protein-tyrosine phosphatase 1 (Ptpmt1, Q9D622); Glycerol-3-phosphate acyltransferase; Cardiolipin synthase

Genes in the diagram:
Gpam, Crls1

Metabolites:
Anteisopentadecanoyl-CoA; CDP-DG(a-15:0/i-24:0); CDP-DG(i-12:0/a-15:0); Coenzyme A; Cytidine monophosphate; Cytidine triphosphate; Dihydroxyacetone phosphate; Glycerol 3-phosphate; Hydrogen Ion; Isododecanoyl-CoA; LysoPA(i-12:0/0:0); NAD; NADH; PA(i-12:0/a-15:0); PG(16:0/16:0); PGP(i-12:0/a-15:0); Phosphate; Pyrophosphate; Water

Reactions among these elements:
1. Dihydroxyacetone phosphate + NADH => Glycerol 3-phosphate + NAD; catalysed by Glycerol-3-phosphate dehydrogenase [NAD(+)], cytoplasmic (Gpd1)
2. Isododecanoyl-CoA + Glycerol 3-phosphate => Coenzyme A + LysoPA(i-12:0/0:0); catalysed by Glycerol-3-phosphate acyltransferase
3. LysoPA(i-12:0/0:0) + Anteisopentadecanoyl-CoA => PA(i-12:0/a-15:0) + Coenzyme A; catalysed by 1-Acyl-sn-glycerol-3-phosphate acyltransferase epsilon
4. Cytidine triphosphate + PA(i-12:0/a-15:0) => Pyrophosphate + CDP-DG(i-12:0/a-15:0); catalysed by Phosphatidate cytidylyltransferase 2
5. CDP-DG(i-12:0/a-15:0) + Glycerol 3-phosphate => PGP(i-12:0/a-15:0) + Cytidine monophosphate; catalysed by CDP-diacylglycerol--glycerol-3-phosphate 3-phosphatidyltransferase, mitochondrial

References:
PMID 3027100, PMID 3755721, PMID 3015943, PMID 1721057, PMID 16682971, PMID 16141072